Generic genome-scale metabolic model of Homo sapiens (QuantitativeBiology/ai-hackathon-humangem): Transport reactions (part 17 of 22)
Organism: Homo sapiens
4018 reactions and 538 genes.

- adipic acid [cytosol] <=> adipic acid [extracellular]. Transport of adipic acid, Diffusion (EC 3.1.1.4), no gene assigned. PMID 20086080, 16829065, 19801636, 10446294.
- 2-hydroxyadipic acid [cytosol] <=> 2-hydroxyadipic acid [extracellular]. Secretion of 2-hydroxyadipic acid (EC 3.1.1.4), no gene assigned.
- allantoin [cytosol] <=> allantoin [extracellular]. Transport of Allantoin (EC 3.1.1.4), no gene assigned.
- SAM [cytosol] <=> SAM [extracellular]. Transport of S-Adenosyl-L-Methionine, Paracellular Transport (EC 3.1.1.4), no gene assigned. PMID 15901349.
- 19-Hydroxyandrost-4-Ene-3,17-Dione [cytosol] <=> 19-Hydroxyandrost-4-Ene-3,17-Dione [extracellular]. Secretion of 19-Hydroxyandrost-4-Ene-3, 17-Dione (EC 3.1.2.2), no gene assigned.
- biliverdin [cytosol] + Na+ [cytosol] <=> biliverdin [extracellular] + Na+ [extracellular]. Transport of Biliverdin (EC 3.1.2.2), no gene assigned.
- (S)-2-aminobutanoate [cytosol] <=> (S)-2-aminobutanoate [extracellular]. (S)-2-Aminobutanoate (EC 3.1.2.2), no gene assigned.
- Na+ [cytosol] + N-acetylmethionine [cytosol] <=> Na+ [extracellular] + N-acetylmethionine [extracellular]. Transport of N-Acetylmethionine, Extracellular (EC 3.1.4.2), encoded by SLC13A3. PMID 15337171, 21554324.
- N-acetylmethionine [cytosol] <=> N-acetylmethionine [mitochondria]. Transport of N-Acetylmethionine, Intracellular (EC 3.5.1.17), no gene assigned. PMID 15337171, 21554324.
- lithocholate [endoplasmic reticulum] <=> lithocholate [cytosol]. Transport of Lithocholate, Intracellular, no gene assigned.
- ATP [cytosol] + H2O [cytosol] + lithocholate [cytosol] => ADP [cytosol] + H+ [cytosol] + lithocholate [extracellular] + Pi [cytosol]. Transport of Lithocholate, Active Transport (EC 6.3.2.11), encoded by ABCB11 or ABCC3 or ABCC11. PMID 19498215.
- lithocholate [cytosol] + Na+ [cytosol] <=> lithocholate [extracellular] + Na+ [extracellular]. Transport of Lithocholate, Sodium Symport, encoded by SLC10A1. PMID 19498215.
- lithocholate [peroxisome] <=> lithocholate [cytosol]. Transport of Lithocholate, Intracellular, no gene assigned.
- 3alpha,12alpha-dihydroxy-5beta-cholanate [cytosol] + ATP [cytosol] + H2O [cytosol] => 3alpha,12alpha-dihydroxy-5beta-cholanate [extracellular] + ADP [cytosol] + H+ [cytosol] + Pi [cytosol]. Transport of Deoxycholate, encoded by ABCB11 or ABCC3 or ABCC11.
- 13(S)-HPODE [cytosol] + ATP [cytosol] + H2O [cytosol] => 13(S)-HPODE [extracellular] + ADP [cytosol] + H+ [cytosol] + Pi [cytosol]. Transport of 13(S)-HPODE, Active, no gene assigned. PMID 9831619, 5555776, 23104810.
- 13(S)-HPODE [cytosol] <=> 13(S)-HPODE [extracellular]. Transport of 13(S)-HPODE, Diffusion, no gene assigned.
- 5(S)-HETE [cytosol] + ATP [cytosol] + H2O [cytosol] => 5(S)-HETE [extracellular] + ADP [cytosol] + H+ [cytosol] + Pi [cytosol]. Transport of 5(S)-HETE, Active Transport, no gene assigned. PMID 9831619, 5555776, 23104810.
- 5(S)-HETE [cytosol] <=> 5(S)-HETE [extracellular]. Transport of 5(S)-HETE, Diffusion, no gene assigned.
- ATP [cytosol] + H2O [cytosol] + taurodeoxycholate [cytosol] => ADP [cytosol] + H+ [cytosol] + Pi [cytosol] + taurodeoxycholate [extracellular]. Transport of Taurodeoxycholate, encoded by ABCB11 or ABCC3 or ABCC11.
- biomass [cytosol] => biomass [extracellular]. transport of biomass (cytosol to extracellular), no gene assigned.
- prostaglandin A2 [mitochondria] <=> prostaglandin A2 [cytosol]. Transport of Prostaglandin A2, Intracellular, no gene assigned.
- prostaglandin A2 [endoplasmic reticulum] <=> prostaglandin A2 [cytosol]. Transport of Prostaglandin A2, Intracellular, no gene assigned.
- acyl-CoA pool [cytosol] <=> acyl-CoA pool [peroxisome]. acyl-CoA pool transport (Cytosol to Peroxisome), no gene assigned.
- TAG-chylomicron pool [cytosol] => TAG-chylomicron pool [extracellular]. TAG-chylomicron pool transport (Cytosol to Extracellular), no gene assigned.
- TAG-chylomicron pool [cytosol] <=> TAG-chylomicron pool [lysosome]. TAG-chylomicron pool transport (Cytosol to Lysosome), no gene assigned.
- 1,2-diacylglycerol-LD-PC pool [cytosol] <=> 1,2-diacylglycerol-LD-PC pool [Golgi apparatus]. 1,2-diacylglycerol-LD-PC pool transport(Cytosol to Golgi apparatus), no gene assigned.
- 1,2-diacylglycerol-LD-PC pool [cytosol] <=> 1,2-diacylglycerol-LD-PC pool [nucleus]. transport of 1,2-diacylglycerol-LD-PC pool (cytosol to nucleus), no gene assigned. PMID 29937227, 32530796. Lipid with no transporter: the outer nuclear membrane is continuous with the ER and joins the inner nuclear membrane at the nuclear pores, so the lipid reaches the nuclear envelope and inner nuclear membrane by lateral diffusion in this continuous membrane (PMID:29937227, PMID:32530796).
- 1,2-diacylglycerol-LD-PC pool [cytosol] => 1,2-diacylglycerol-LD-PC pool [extracellular]. 1,2-diacylglycerol-LD-PC pool transport(Cytosol to Extracellular), no gene assigned.
- 1,2-diacylglycerol-LD-PI pool [cytosol] <=> 1,2-diacylglycerol-LD-PI pool [nucleus]. transport of 1,2-diacylglycerol-LD-PI pool (cytosol to nucleus), no gene assigned. PMID 29937227, 32530796. Lipid with no transporter: the outer nuclear membrane is continuous with the ER and joins the inner nuclear membrane at the nuclear pores, so the lipid reaches the nuclear envelope and inner nuclear membrane by lateral diffusion in this continuous membrane (PMID:29937227, PMID:32530796).
- CDP-diacylglycerol-CL pool [cytosol] <=> CDP-diacylglycerol-CL pool [mitochondria]. CDP-diacylglycerol-CL pool transport(Cytosol to Mitochondria), no gene assigned.
- fatty acid-chylomicron pool [cytosol] => fatty acid-chylomicron pool [extracellular]. fatty acid-chylomicron pool transport(Cytosol to Extracellular), no gene assigned.
- fatty acid-VLDL pool [cytosol] => fatty acid-VLDL pool [extracellular]. fatty acid-VLDL pool transport(Cytosol to Extracellular), no gene assigned.
- phosphatidate-LD-PI pool [cytosol] <=> phosphatidate-LD-PI pool [mitochondria]. phosphatidate-LD-PI pool transport(Cytosol to Mitochondria), no gene assigned.
- phosphatidate-LD-PI pool [cytosol] <=> phosphatidate-LD-PI pool [endoplasmic reticulum]. phosphatidate-LD-PI pool transport(Cytosol to Endoplasmic reticulum), no gene assigned.
- phosphatidate-LD-PI pool [cytosol] <=> phosphatidate-LD-PI pool [Golgi apparatus]. phosphatidate-LD-PI pool transport (Cytosol to Golgi apparatus), no gene assigned.
- phosphatidate-LD-PS pool [cytosol] <=> phosphatidate-LD-PS pool [endoplasmic reticulum]. phosphatidate-LD-PS pool transport (Cytosol to Endoplasmic reticulum), no gene assigned.
- phosphatidate-LD-PS pool [cytosol] <=> phosphatidate-LD-PS pool [Golgi apparatus]. phosphatidate-LD-PS pool transport (Cytosol to Golgi apparatus), no gene assigned.
- [protein] [cytosol] <=> [protein] [endoplasmic reticulum]. protein transport (Cytosol to Endoplasmic reticulum), no gene assigned.
- N-formyl-L-glutamate [cytosol] => N-formyl-L-glutamate [extracellular]. N-formyl-L-glutamate transport (Cytosol to Extracellular), no gene assigned.
- ATP [cytosol] + H2O [cytosol] + alpha-muricholic acid [cytosol] => ADP [cytosol] + H+ [cytosol] + Pi [cytosol] + alpha-muricholic acid [extracellular]. transport of alpha-muricholic acid (cytosol to extracellular), encoded by ABCB11 or ABCC3. PMID 2018466, 6861760.
- ATP [cytosol] + H2O [cytosol] + beta-muricholic acid [cytosol] => ADP [cytosol] + H+ [cytosol] + Pi [cytosol] + beta-muricholic acid [extracellular]. transport of beta-muricholic acid (cytosol to extracellular), encoded by ABCB11 or ABCC3. PMID 2018466, 6861760.
- ATP [cytosol] + H2O [cytosol] + tauro-alpha-muricholic acid [cytosol] => ADP [cytosol] + H+ [cytosol] + Pi [cytosol] + tauro-alpha-muricholic acid [extracellular]. transport of tauro-alpha-muricholic acid (cytosol to extracellular), encoded by ABCB11 or ABCC3. PMID 17404808, 19498215.
- ATP [cytosol] + H2O [cytosol] + taurodehydrocholic acid [cytosol] => ADP [cytosol] + H+ [cytosol] + Pi [cytosol] + taurodehydrocholic acid [extracellular]. transport of taurodehydrocholic acid (cytosol to extracellular), encoded by ABCB11 or ABCC3. PMID 17404808, 19498215.
- ATP [cytosol] + H2O [cytosol] + glycohyocholic acid [cytosol] => ADP [cytosol] + H+ [cytosol] + Pi [cytosol] + glycohyocholic acid [extracellular]. transport of glycohyocholic acid (cytosol to extracellular), encoded by ABCB11 or ABCC3. PMID 17404808, 19498215.
- ATP [cytosol] + H2O [cytosol] + murideoxycholic acid [cytosol] => ADP [cytosol] + H+ [cytosol] + Pi [cytosol] + murideoxycholic acid [extracellular]. transport of murideoxycholic acid (cytosol to extracellular), encoded by ABCB11 or ABCC3. PMID 17404808, 19498215.
- ATP [cytosol] + H2O [cytosol] + glycodehydrocholic acid [cytosol] => ADP [cytosol] + H+ [cytosol] + Pi [cytosol] + glycodehydrocholic acid [extracellular]. transport of glycodehydrocholic acid (cytosol to extracellular), encoded by ABCB11 or ABCC3. PMID 17404808, 19498215.
- ATP [cytosol] + H2O [cytosol] + tauro-beta-muricholic acid [cytosol] => ADP [cytosol] + H+ [cytosol] + Pi [cytosol] + tauro-beta-muricholic acid [extracellular]. transport of tauro-beta-muricholic acid (cytosol to extracellular), encoded by ABCB11 or ABCC3. PMID 17404808, 19498215.
- ATP [cytosol] + H2O [cytosol] + tauro-omega-muricholic acid [cytosol] => ADP [cytosol] + H+ [cytosol] + Pi [cytosol] + tauro-omega-muricholic acid [extracellular]. transport of tauro-omega-muricholic acid (cytosol to extracellular), encoded by ABCB11 or ABCC3. PMID 17404808, 19498215.
- ATP [cytosol] + H2O [cytosol] + glycohyodeoxycholic acid [cytosol] => ADP [cytosol] + H+ [cytosol] + Pi [cytosol] + glycohyodeoxycholic acid [extracellular]. transport of glycohyodeoxycholic acid (cytosol to extracellular), encoded by ABCB11 or ABCC3. PMID 17404808, 19498215.
- H+ [cytosol] + lipoxin A4 [cytosol] <=> H+ [extracellular] + lipoxin A4 [extracellular]. Transport of Lipoxin A4, Proton Symport, no gene assigned. PMID 7810593.
- H+ [cytosol] + lipoxin B4 [cytosol] <=> H+ [extracellular] + lipoxin B4 [extracellular]. Transport of Lipoxin B4, Proton Symport, no gene assigned. PMID 7810593.
- anandamide [cytosol] <=> anandamide [extracellular]. Transport of Anandamide, Diffusion, no gene assigned. PMID 15979096, 15930521.
- 5,6-EET [cytosol] + ATP [cytosol] + H2O [cytosol] => 5,6-EET [extracellular] + ADP [cytosol] + H+ [cytosol] + Pi [cytosol]. Transport of 5, 6-EET, Active Transport, no gene assigned. PMID 9831619, 5555776, 23104810.
- 5,6-EET [cytosol] <=> 5,6-EET [extracellular]. Transport of 5, 6-EET, Diffusion, no gene assigned.
- 8,9-EET [cytosol] <=> 8,9-EET [extracellular]. Transport of 8, 9-EET, Diffusion, no gene assigned.
- 8,9-EET [cytosol] + ATP [cytosol] + H2O [cytosol] => 8,9-EET [extracellular] + ADP [cytosol] + H+ [cytosol] + Pi [cytosol]. Transport of 8, 9-EET, Active Transport, no gene assigned. PMID 9831619, 5555776, 23104810.
- 9(10)-EpOME [cytosol] + ATP [cytosol] + H2O [cytosol] => 9(10)-EpOME [extracellular] + ADP [cytosol] + H+ [cytosol] + Pi [cytosol]. Transport of 9 (10)-Epome, Active Transport, no gene assigned. PMID 9831619, 5555776, 23104810.
- 9(10)-EpOME [cytosol] <=> 9(10)-EpOME [extracellular]. Transport of 9 (10)-Epome, Diffusion, no gene assigned.
- 12(13)-EpOME [cytosol] + ATP [cytosol] + H2O [cytosol] => 12(13)-EpOME [extracellular] + ADP [cytosol] + H+ [cytosol] + Pi [cytosol]. Transport of 12 (13)-Epome, FATP, no gene assigned. PMID 9831619, 5555776, 23104810.
- 12(13)-EpOME [cytosol] <=> 12(13)-EpOME [extracellular]. Transport of 12 (13)-Epome, Diffusion, no gene assigned.
- 6-oxo-prostaglandin F1alpha [endoplasmic reticulum] <=> 6-oxo-prostaglandin F1alpha [cytosol]. Transport of 6-Oxo-Prostaglandin F1Alpha, Intracellular, no gene assigned.
- 5beta-cholestane-3alpha,7alpha,12alpha,24s,25-pentol [cytosol] + ATP [cytosol] + H2O [cytosol] => 5beta-cholestane-3alpha,7alpha,12alpha,24s,25-pentol [extracellular] + ADP [cytosol] + H+ [cytosol] + Pi [cytosol]. transport of 5beta-cholestane-3alpha,7alpha,12alpha,2... (cytosol to extracellular), encoded by ABCB11 or ABCC3.
- ATP [cytosol] + H2O [cytosol] + 8-Dehydrocholesterol [cytosol] => ADP [cytosol] + H+ [cytosol] + Pi [cytosol] + 8-Dehydrocholesterol [extracellular]. Active Transport of 8-Dehydrocholesterol, no gene assigned.
- 8-Dehydrocholesterol [cytosol] <=> 8-Dehydrocholesterol [extracellular]. Transport of 8-Dehydrocholesterol, Diffusion, no gene assigned.
- N-acetyl-L-alanine [cytosol] <=> N-acetyl-L-alanine [extracellular]. Transport of Acetyl-Alanine, no gene assigned.
- N-acetyl-L-asparagine [cytosol] <=> N-acetyl-L-asparagine [extracellular]. Transport of N-Acetyl-L-Asparagine, no gene assigned.
- 6-trans-LTB4 [cytosol] + ATP [cytosol] + H2O [cytosol] => 6-trans-LTB4 [extracellular] + ADP [cytosol] + H+ [cytosol] + Pi [cytosol]. Transport of 6-Trans-Leukotriene B4, Active Transport, no gene assigned. PMID 7966417.
- androsterone sulfate [cytosol] <=> androsterone sulfate [extracellular]. Transport of Androsterone Sulfate, no gene assigned. PMID 20649839, 16317684.
- 5,12,20-TriHETE [cytosol] + ATP [cytosol] + H2O [cytosol] => 5,12,20-TriHETE [extracellular] + ADP [cytosol] + H+ [cytosol] + Pi [cytosol]. Transport of 5, 12, 20-Trihete, Active Transport, no gene assigned. PMID 7966417.
- ATP [cytosol] + H2O [cytosol] + leukotriene B5 [cytosol] => ADP [cytosol] + H+ [cytosol] + leukotriene B5 [extracellular] + Pi [cytosol]. Transport of Leukotriene B5, Active Transport, no gene assigned. PMID 7966417.
- cortisone [endoplasmic reticulum] <=> cortisone [cytosol]. Intracellular Transport of Cortisone, no gene assigned. PMID 20649839, 16317684.
- cortisone [cytosol] <=> cortisone [extracellular]. Extracellular Transport of Cortisone, no gene assigned. PMID 20649839, 16317684.
- ATP [cytosol] + H2O [cytosol] + dodecanedioic acid [cytosol] => ADP [cytosol] + H+ [cytosol] + Pi [cytosol] + dodecanedioic acid [extracellular]. Transport of dodecanedioic acid by FATP, no gene assigned. PMID 24653705, 9831619, 5555776, 23104810.
- dodecanedioic acid [cytosol] <=> dodecanedioic acid [extracellular]. Transport of dodecanedioic acid by Diffusion, no gene assigned.
- N-formimino-L-glutamate [cytosol] <=> N-formimino-L-glutamate [extracellular]. Transport of N-Formimidoyl-L-Glutamate, no gene assigned.
- galactitol [cytosol] <=> galactitol [extracellular]. Transport of Galactitol, no gene assigned.
- 2 H+ [cytosol] + Glycerol 2-Phosphate [cytosol] <=> 2 H+ [extracellular] + Glycerol 2-Phosphate [extracellular]. Transport of Glycerol-2-Phosphate, no gene assigned.
- ATP [cytosol] + H2O [cytosol] + Hexadecanediocacid [cytosol] => ADP [cytosol] + H+ [cytosol] + Pi [cytosol] + Hexadecanediocacid [extracellular]. Transport of Hexadecanediocacid by FATP, no gene assigned. PMID 24653705, 9831619, 5555776, 23104810.
- Hexadecanediocacid [cytosol] <=> Hexadecanediocacid [extracellular]. Transport of Hexadecanediocacid by Diffusion, no gene assigned. PMID 10331655, 11478366.
- homogentisate [cytosol] <=> homogentisate [extracellular]. Transport of Homogentisate, no gene assigned.
- Homocitrulline [cytosol] <=> Homocitrulline [extracellular]. Transport of Homocitrulline, no gene assigned.
- H+ [extracellular] + 3-(3-Hydroxy-Phenyl)Propionate [extracellular] <=> H+ [cytosol] + 3-(3-Hydroxy-Phenyl)Propionate [cytosol]. transport of 3-(3-Hydroxy-Phenyl)Propionate (cytosol to extracellular), no gene assigned. PMID 15479001, 12663291, 12739169.
- hexanoyl-CoA [peroxisome] <=> hexanoyl-CoA [cytosol]. Transport of Hexanoate, Peroxisome, no gene assigned.
- hexanoyl-CoA [cytosol] <=> hexanoyl-CoA [mitochondria]. transport of hexanoyl-CoA (cytosol to mitochondria), encoded by DBI.
- hexanoyl-CoA [cytosol] <=> hexanoyl-CoA [extracellular]. Transport of Hexanoate, Cytosol, no gene assigned.
- 20-COOH-LTB4 [cytosol] + ATP [cytosol] + H2O [cytosol] => 20-COOH-LTB4 [extracellular] + ADP [cytosol] + H+ [cytosol] + Pi [cytosol]. Transport of W-Carboxy Leukotriene B4, Active Transport, no gene assigned. PMID 7966417.
- 20-OH-LTB4 [endoplasmic reticulum] + ATP [endoplasmic reticulum] + H2O [endoplasmic reticulum] => 20-OH-LTB4 [cytosol] + ADP [endoplasmic reticulum] + H+ [endoplasmic reticulum] + Pi [endoplasmic reticulum]. Transport of W-Hydroxyl Leukotriene B4, Intracellular Transport, no gene assigned. PMID 7966417.
- 20-OH-LTB4 [cytosol] + ATP [cytosol] + H2O [cytosol] => 20-OH-LTB4 [extracellular] + ADP [cytosol] + H+ [cytosol] + Pi [cytosol]. Transport of W-Hydroxyl Leukotriene B4, Active Transport, no gene assigned. PMID 7966417.
- L-pipecolate [cytosol] + Na+ [cytosol] <=> L-pipecolate [extracellular] + Na+ [extracellular]. Transport of L-Pipecolic Acid by Sodium Symport, Extracellular, no gene assigned. PMID 7464982.
- L-pipecolate [cytosol] + Na+ [cytosol] <=> L-pipecolate [peroxisome] + Na+ [peroxisome]. Transport of L-Pipecolic Acid by Sodium Symport, Intracellular, no gene assigned. PMID 7464982.
- ATP [cytosol] + H2O [cytosol] + lathosterol [cytosol] => ADP [cytosol] + H+ [cytosol] + lathosterol [extracellular] + Pi [cytosol]. Transport of Lathosterol, Energy Dependant, no gene assigned.
- lathosterol [cytosol] <=> lathosterol [extracellular]. Transport of Lathosterol, Diffusion, no gene assigned.
- (R)-mevalonate [cytosol] <=> (R)-mevalonate [extracellular]. Transport of (R)-Mevalonate, no gene assigned. PMID 3643925.
- H+ [extracellular] + inositol-1-phosphate [extracellular] <=> H+ [cytosol] + inositol-1-phosphate [cytosol]. Transport of Myo-Inositol 1-Phosphate, Proton Symport, no gene assigned. PMID 8145081.
- inositol-1-phosphate [cytosol] <=> inositol-1-phosphate [nucleus]. transport of inositol-1-phosphate (cytosol to nucleus), no gene assigned.
- N-(omega)-hydroxyarginine [cytosol] <=> N-(omega)-hydroxyarginine [extracellular]. Transport of N- (Omega)-Hydroxyarginine, Diffusion, no gene assigned.
- phenylacetate [cytosol] <=> phenylacetate [extracellular]. Transport of Phenylacetate by Diffusion, no gene assigned.
- L-hydroxylysine [cytosol] <=> L-hydroxylysine [extracellular]. Transport of Erythro-5-Hydroxy-L-Lysinium, Diffusion, no gene assigned.
- 3-phosphoserine [cytosol] <=> 3-phosphoserine [extracellular]. Transport of O-Phospho-L-Serine, Diffusion, no gene assigned.
- saccharopine [cytosol] <=> saccharopine [mitochondria]. Transport of L-Saccharopinate, Intracellular, no gene assigned.
- saccharopine [cytosol] <=> saccharopine [extracellular]. Transport of L-Saccharopinate, Extracellular, no gene assigned.
- sebacic acid [cytosol] <=> sebacic acid [extracellular]. Transport of Sebacic Acid by Diffusion, no gene assigned. PMID 20086080, 16829065, 19801636, 10446294.
- suberic acid [cytosol] <=> suberic acid [extracellular]. Transport of suberic acid by Diffusion, no gene assigned. PMID 20086080, 16829065, 19801636, 10446294.
- ATP [cytosol] + H2O [cytosol] + cia-5,8, tetradecadienoic acid [cytosol] => ADP [cytosol] + H+ [cytosol] + Pi [cytosol] + cia-5,8, tetradecadienoic acid [extracellular]. Transport of Cis-5, 8-Tetradecadienoic Acid, Active Transport, no gene assigned. PMID 24653705, 9831619, 5555776, 23104810.
- cia-5,8, tetradecadienoic acid [cytosol] <=> cia-5,8, tetradecadienoic acid [extracellular]. Transport of Cis-5, 8-Tetradecadienoic Acid, Diffusion, no gene assigned.
- ATP [cytosol] + H2O [cytosol] + threonate [cytosol] => ADP [cytosol] + H+ [cytosol] + Pi [cytosol] + threonate [extracellular]. Transport of L-Threonate by Active Transport, no gene assigned. PMID 10420182.
- urocanate [cytosol] <=> urocanate [extracellular]. Transport of Urocanate, no gene assigned.
- 20-HETE [endoplasmic reticulum] + ATP [endoplasmic reticulum] + H2O [endoplasmic reticulum] => 20-HETE [cytosol] + ADP [endoplasmic reticulum] + H+ [endoplasmic reticulum] + Pi [endoplasmic reticulum]. Transport of W-Hydroxyl Arachidonic Acid, Intracellular, no gene assigned. PMID 24653705, 9831619, 5555776, 23104810.
- Acetyl Isoleucine (Chemspider Id: 9964364) [mitochondria] <=> Acetyl Isoleucine (Chemspider Id: 9964364) [cytosol]. Transport of Acetyl Isoleucine, Intracellular, no gene assigned.
- Acetyl Isoleucine (Chemspider Id: 9964364) [cytosol] <=> Acetyl Isoleucine (Chemspider Id: 9964364) [extracellular]. Transport of Acetyl Isoleucine, Extracellular, no gene assigned.
- N-Acetylleucine [mitochondria] <=> N-Acetylleucine [cytosol]. Transport of Acetyl Leucine, Intracellular, no gene assigned.
- N-Acetylleucine [cytosol] <=> N-Acetylleucine [extracellular]. Transport of Acetyl Leucine, Extracellular, no gene assigned.
- Acetylhomoserine [mitochondria] <=> Acetylhomoserine [cytosol]. Transport of Acetyl Homoserine, Intracellular, no gene assigned.
- Acetylhomoserine [cytosol] <=> Acetylhomoserine [extracellular]. Transport of Acetyl Homoserine, Extracellular, no gene assigned.
- ATP [cytosol] + estriol [cytosol] + H2O [cytosol] => ADP [cytosol] + estriol [extracellular] + H+ [cytosol] + Pi [cytosol]. Transport of Estriol, no gene assigned. PMID 19489700.
- lysophosphatidic acid [peroxisome] <=> lysophosphatidic acid [cytosol]. Intracellular Transport of lysophosphatidic acid, no gene assigned.
- Indole [extracellular] => Indole [cytosol]. Indole Uptake into the Liver, no gene assigned. PMID 21343587.
- P-Cresol [extracellular] => P-Cresol [cytosol]. P-Cresol Uptake into the Liver, no gene assigned. PMID 21343587.
- P-Cresol Sulfate [cytosol] <=> P-Cresol Sulfate [extracellular]. Secretion of P-Cresol Sulfate, no gene assigned. PMID 21343587.
- 3-hydroxycinnamic acid [extracellular] <=> 3-hydroxycinnamic acid [cytosol]. 3-hydroxycinnamic acid Uptake, no gene assigned. PMID 12904817, 12663291.
- L-metanephrine [extracellular] <=> L-metanephrine [cytosol]. Transport of Metanephrine, no gene assigned. PMID 24870542.
- trehalose [extracellular] <=> trehalose [cytosol]. Transport of Trehalose, Reversible, no gene assigned. PMID 12065209.
- 16alpha-hydroxyestrone [cytosol] <=> 16alpha-hydroxyestrone [extracellular]. Transport of 16Alpha-Hydroxyestrone, no gene assigned. PMID 24870542.
- maltotetraose [extracellular] <=> maltotetraose [cytosol]. Transport of Maltotetraose, Reversible, no gene assigned. PMID 24870542.
- dihydrobiopterin [cytosol] <=> dihydrobiopterin [extracellular]. Transport of 6,7-Dihydrobiopterin, no gene assigned. PMID 24870542.
- H+ [extracellular] + Alanyl-Arginyl-Cysteine [extracellular] <=> H+ [cytosol] + Alanyl-Arginyl-Cysteine [cytosol]. Transport of AlaArgCys, Extracellular, encoded by SLC15A1 or SLC15A2.
- H+ [extracellular] + Alanyl-Arginyl-Glycine [extracellular] <=> H+ [cytosol] + Alanyl-Arginyl-Glycine [cytosol]. Transport of AlaArgGly, Extracellular, encoded by SLC15A1 or SLC15A2.
- H+ [extracellular] + Alanyl-Asparaginyl-Leucine [extracellular] <=> H+ [cytosol] + Alanyl-Asparaginyl-Leucine [cytosol]. Transport of AlaAsnLeu, Extracellular, encoded by SLC15A1 or SLC15A2.
- H+ [extracellular] + Alanyl-Glycyl-Lysine [extracellular] <=> H+ [cytosol] + Alanyl-Glycyl-Lysine [cytosol]. Transport of AlaGlyLys, Extracellular, encoded by SLC15A1 or SLC15A2.
- H+ [extracellular] + Alanyl-Histidyl-Alanine [extracellular] <=> H+ [cytosol] + Alanyl-Histidyl-Alanine [cytosol]. Transport of AlaHisAla, Extracellular, encoded by SLC15A1 or SLC15A2.
- H+ [extracellular] + Alanyl-Lysine-Threonine [extracellular] <=> H+ [cytosol] + Alanyl-Lysine-Threonine [cytosol]. Transport of AlaLysThr, Extracellular, encoded by SLC15A1 or SLC15A2.
- H+ [extracellular] + Arginyl-Alanyl-Alanine [extracellular] <=> H+ [cytosol] + Arginyl-Alanyl-Alanine [cytosol]. Transport of ArgAlaAla, Extracellular, encoded by SLC15A1 or SLC15A2.
- H+ [extracellular] + Arginyl-Alanine-Phenylalanine [extracellular] <=> H+ [cytosol] + Arginyl-Alanine-Phenylalanine [cytosol]. Transport of ArgAlaPhe, Extracellular, encoded by SLC15A1 or SLC15A2.
- H+ [extracellular] + Arginyl-Alanyl-Threonine [extracellular] <=> H+ [cytosol] + Arginyl-Alanyl-Threonine [cytosol]. Transport of ArgAlaThr, Extracellular, encoded by SLC15A1 or SLC15A2.
- H+ [extracellular] + Arginyl-Arginine [extracellular] <=> H+ [cytosol] + Arginyl-Arginine [cytosol]. Transport of ArgArg, Extracellular, encoded by SLC15A1 or SLC15A2.
- H+ [extracellular] + Arginyl-Arginyl-Lysine [extracellular] <=> H+ [cytosol] + Arginyl-Arginyl-Lysine [cytosol]. Transport of ArgArgLys, Extracellular, encoded by SLC15A1 or SLC15A2.
- H+ [extracellular] + Arginyl-Arginyl-Metheonine [extracellular] <=> H+ [cytosol] + Arginyl-Arginyl-Metheonine [cytosol]. Transport of ArgArgMet, Extracellular, encoded by SLC15A1 or SLC15A2.
- H+ [extracellular] + Arginyl-Cystinyl-Glycine [extracellular] <=> H+ [cytosol] + Arginyl-Cystinyl-Glycine [cytosol]. Transport of ArgCysGly, Extracellular, encoded by SLC15A1 or SLC15A2.
- H+ [extracellular] + Arginyl-Cystinyl-Serine [extracellular] <=> H+ [cytosol] + Arginyl-Cystinyl-Serine [cytosol]. Transport of ArgCysSer, Extracellular, encoded by SLC15A1 or SLC15A2.
- H+ [extracellular] + Arginyl-Glutamyl-Glutamate [extracellular] <=> H+ [cytosol] + Arginyl-Glutamyl-Glutamate [cytosol]. Transport of ArgGluGlu, Extracellular, encoded by SLC15A1 or SLC15A2.
- H+ [extracellular] + Arginyl-Glutamyl-Proline [extracellular] <=> H+ [cytosol] + Arginyl-Glutamyl-Proline [cytosol]. Transport of ArgGluPro, Extracellular, encoded by SLC15A1 or SLC15A2.
- H+ [extracellular] + Arginyl-Glycyl-Glycine [extracellular] <=> H+ [cytosol] + Arginyl-Glycyl-Glycine [cytosol]. Transport of ArgGlyGly, Extracellular, encoded by SLC15A1 or SLC15A2.
- H+ [extracellular] + Arginyl-Histidyl-Threonine [extracellular] <=> H+ [cytosol] + Arginyl-Histidyl-Threonine [cytosol]. Transport of ArgHisThr, Extracellular, encoded by SLC15A1 or SLC15A2.
- H+ [extracellular] + Arginyl-Leucyl-Phenylalanine [extracellular] <=> H+ [cytosol] + Arginyl-Leucyl-Phenylalanine [cytosol]. Transport of ArgLeuPhe, Extracellular, encoded by SLC15A1 or SLC15A2.
- H+ [extracellular] + Arginyl-Lysyl-Aspartate [extracellular] <=> H+ [cytosol] + Arginyl-Lysyl-Aspartate [cytosol]. Transport of ArgLysAsp, Extracellular, encoded by SLC15A1 or SLC15A2.
- H+ [extracellular] + Arginyl-Phenylalanine-Arginine [extracellular] <=> H+ [cytosol] + Arginyl-Phenylalanine-Arginine [cytosol]. Transport of ArgPheArg, Extracellular, encoded by SLC15A1 or SLC15A2.
- H+ [extracellular] + Arginyl-Prolyl-Methionine [extracellular] <=> H+ [cytosol] + Arginyl-Prolyl-Methionine [cytosol]. Transport of ArgProMet, Extracellular, encoded by SLC15A1 or SLC15A2.
- H+ [extracellular] + Arginyl-Prolyl-Threonine [extracellular] <=> H+ [cytosol] + Arginyl-Prolyl-Threonine [cytosol]. Transport of ArgProThr, Extracellular, encoded by SLC15A1 or SLC15A2.
- H+ [extracellular] + Arginyl-Seryl-Serine [extracellular] <=> H+ [cytosol] + Arginyl-Seryl-Serine [cytosol]. Transport of ArgSerSer, Extracellular, encoded by SLC15A1 or SLC15A2.
- H+ [extracellular] + Arginyl-Tyrosyl-Valine [extracellular] <=> H+ [cytosol] + Arginyl-Tyrosyl-Valine [cytosol]. Transport of ArgTyrVal, Extracellular, encoded by SLC15A1 or SLC15A2.
- H+ [extracellular] + Arginyl-Valyl-Cysteine [extracellular] <=> H+ [cytosol] + Arginyl-Valyl-Cysteine [cytosol]. Transport of ArgValCys, Extracellular, encoded by SLC15A1 or SLC15A2.
- H+ [extracellular] + Arginyl-Valyl-Tryptophan [extracellular] <=> H+ [cytosol] + Arginyl-Valyl-Tryptophan [cytosol]. Transport of ArgValTrp, Extracellular, encoded by SLC15A1 or SLC15A2.
- H+ [extracellular] + Asparaginyl-Asparaginyl-Arginine [extracellular] <=> H+ [cytosol] + Asparaginyl-Asparaginyl-Arginine [cytosol]. Transport of AsnAsnArg, Extracellular, encoded by SLC15A1 or SLC15A2.
- H+ [extracellular] + Asparaginyl-Cysteinyl-Cysteine [extracellular] <=> H+ [cytosol] + Asparaginyl-Cysteinyl-Cysteine [cytosol]. Transport of AsnCysCys, Extracellular, encoded by SLC15A1 or SLC15A2.
- H+ [extracellular] + Asparaginyl-Methionyl-Proline [extracellular] <=> H+ [cytosol] + Asparaginyl-Methionyl-Proline [cytosol]. Transport of AsnMetPro, Extracellular, encoded by SLC15A1 or SLC15A2.
- H+ [extracellular] + Asparaginyl-Phenylalanyl-Aspartate [extracellular] <=> H+ [cytosol] + Asparaginyl-Phenylalanyl-Aspartate [cytosol]. Transport of AsnPheAsp, Extracellular, encoded by SLC15A1 or SLC15A2.
- H+ [extracellular] + Asparaginyl-Phenylalanyl-Cysteine [extracellular] <=> H+ [cytosol] + Asparaginyl-Phenylalanyl-Cysteine [cytosol]. Transport of AsnPheCys, Extracellular, encoded by SLC15A1 or SLC15A2.
- H+ [extracellular] + Asparaginyl-Tyrosyl-Glycine [extracellular] <=> H+ [cytosol] + Asparaginyl-Tyrosyl-Glycine [cytosol]. Transport of AsnTyrGly, Extracellular, encoded by SLC15A1 or SLC15A2.
- H+ [extracellular] + Asparaginyl-Tyrosyl-Phenylalanine [extracellular] <=> H+ [cytosol] + Asparaginyl-Tyrosyl-Phenylalanine [cytosol]. Transport of AsnTyrPhe, Extracellular, encoded by SLC15A1 or SLC15A2.
- H+ [extracellular] + Asparaginyl-Tyrosyl-Threonine [extracellular] <=> H+ [cytosol] + Asparaginyl-Tyrosyl-Threonine [cytosol]. Transport of AsnTyrThr, Extracellular, encoded by SLC15A1 or SLC15A2.
- H+ [extracellular] + Aspartyl-Alanyl-Arginine [extracellular] <=> H+ [cytosol] + Aspartyl-Alanyl-Arginine [cytosol]. Transport of AspAlaArg, Extracellular, encoded by SLC15A1 or SLC15A2.
- H+ [extracellular] + Aspartyl-Asparaginyl-Glutamate [extracellular] <=> H+ [cytosol] + Aspartyl-Asparaginyl-Glutamate [cytosol]. Transport of AspAsnGlu, Extracellular, encoded by SLC15A1 or SLC15A2.
- H+ [extracellular] + Aspartyl-Glutamate [extracellular] <=> H+ [cytosol] + Aspartyl-Glutamate [cytosol]. Transport of AspGlu, Extracellular, encoded by SLC15A1 or SLC15A2.
- H+ [extracellular] + Aspartyl-Glutamyl-Proline [extracellular] <=> H+ [cytosol] + Aspartyl-Glutamyl-Proline [cytosol]. Transport of AspGluPro, Extracellular, encoded by SLC15A1 or SLC15A2.
- H+ [extracellular] + Aspartyl-Glutamyl-Tryptophan [extracellular] <=> H+ [cytosol] + Aspartyl-Glutamyl-Tryptophan [cytosol]. Transport of AspGluTrp, Extracellular, encoded by SLC15A1 or SLC15A2.
- H+ [extracellular] + Aspartyl-Histidyl-Cysteine [extracellular] <=> H+ [cytosol] + Aspartyl-Histidyl-Cysteine [cytosol]. Transport of AspHisCys, Extracellular, encoded by SLC15A1 or SLC15A2.
- H+ [extracellular] + Aspartyl-Histidyl-Proline [extracellular] <=> H+ [cytosol] + Aspartyl-Histidyl-Proline [cytosol]. Transport of AspHisPro, Extracellular, encoded by SLC15A1 or SLC15A2.
- H+ [extracellular] + Aspartyl-Lysyl-Glutamate [extracellular] <=> H+ [cytosol] + Aspartyl-Lysyl-Glutamate [cytosol]. Transport of AspLysGlu, Extracellular, encoded by SLC15A1 or SLC15A2.
- H+ [extracellular] + Aspartyl-Lysyl-Histidine [extracellular] <=> H+ [cytosol] + Aspartyl-Lysyl-Histidine [cytosol]. Transport of AspLysHis, Extracellular, encoded by SLC15A1 or SLC15A2.
- H+ [extracellular] + Aspartyl-Methionyl-Aspartate [extracellular] <=> H+ [cytosol] + Aspartyl-Methionyl-Aspartate [cytosol]. Transport of AspMetAsp, Extracellular, encoded by SLC15A1 or SLC15A2.
- H+ [extracellular] + Aspartyl-Prolyl-Lysine [extracellular] <=> H+ [cytosol] + Aspartyl-Prolyl-Lysine [cytosol]. Transport of AspProLys, Extracellular, encoded by SLC15A1 or SLC15A2.
- H+ [extracellular] + Aspartyl-Valyl-Asparagine [extracellular] <=> H+ [cytosol] + Aspartyl-Valyl-Asparagine [cytosol]. Transport of AspValAsn, Extracellular, encoded by SLC15A1 or SLC15A2.
- H+ [extracellular] + Cystyl-Asparaginyl-Methionine [extracellular] <=> H+ [cytosol] + Cystyl-Asparaginyl-Methionine [cytosol]. Transport of CysAsnMet, Extracellular, encoded by SLC15A1 or SLC15A2.
- H+ [extracellular] + Cystyl-Aspartyl-Phenylalanine [extracellular] <=> H+ [cytosol] + Cystyl-Aspartyl-Phenylalanine [cytosol]. Transport of CysAspPhe, Extracellular, encoded by SLC15A1 or SLC15A2.
- H+ [extracellular] + Cystyl-Cysteine [extracellular] <=> H+ [cytosol] + Cystyl-Cysteine [cytosol]. Transport of CysCys, Extracellular, encoded by SLC15A1 or SLC15A2.
- H+ [extracellular] + Cystyl-Glutaminyl-Methionine [extracellular] <=> H+ [cytosol] + Cystyl-Glutaminyl-Methionine [cytosol]. Transport of CysGlnMet, Extracellular, encoded by SLC15A1 or SLC15A2.
- H+ [extracellular] + Cystyl-Glutamyl-Histidine [extracellular] <=> H+ [cytosol] + Cystyl-Glutamyl-Histidine [cytosol]. Transport of CysGluHis, Extracellular, encoded by SLC15A1 or SLC15A2.
- H+ [extracellular] + Cystyl-Glutamyl-Tryptophan [extracellular] <=> H+ [cytosol] + Cystyl-Glutamyl-Tryptophan [cytosol]. Transport of CysGluTrp, Extracellular, encoded by SLC15A1 or SLC15A2.
- H+ [extracellular] + Cystyl-Leucyl-Threonine [extracellular] <=> H+ [cytosol] + Cystyl-Leucyl-Threonine [cytosol]. Transport of CysLeuThr, Extracellular, encoded by SLC15A1 or SLC15A2.
- H+ [extracellular] + Cystyl-Seryl-Methionine [extracellular] <=> H+ [cytosol] + Cystyl-Seryl-Methionine [cytosol]. Transport of CysSerMet, Extracellular, encoded by SLC15A1 or SLC15A2.
- H+ [extracellular] + Cystyl-Tyrosyl-Asparagine [extracellular] <=> H+ [cytosol] + Cystyl-Tyrosyl-Asparagine [cytosol]. Transport of CysTyrAsn, Extracellular, encoded by SLC15A1 or SLC15A2.
- H+ [extracellular] + Glutaminyl-Asparaginyl-Glutamine [extracellular] <=> H+ [cytosol] + Glutaminyl-Asparaginyl-Glutamine [cytosol]. Transport of GlnAsnGln, Extracellular, encoded by SLC15A1 or SLC15A2.
- H+ [extracellular] + Glutaminyl-Histidyl-Histidine [extracellular] <=> H+ [cytosol] + Glutaminyl-Histidyl-Histidine [cytosol]. Transport of GlnHisHis, Extracellular, encoded by SLC15A1 or SLC15A2.
- H+ [extracellular] + Glutaminyl-Histidyl-Lysine [extracellular] <=> H+ [cytosol] + Glutaminyl-Histidyl-Lysine [cytosol]. Transport of GlnHisLys, Extracellular, encoded by SLC15A1 or SLC15A2.
- H+ [extracellular] + Glutaminyl-Lysyl-Lysine [extracellular] <=> H+ [cytosol] + Glutaminyl-Lysyl-Lysine [cytosol]. Transport of GlnLysLys, Extracellular, encoded by SLC15A1 or SLC15A2.
- H+ [extracellular] + Glutaminyl-Lysyl-Tryptophan [extracellular] <=> H+ [cytosol] + Glutaminyl-Lysyl-Tryptophan [cytosol]. Transport of GlnLysTrp, Extracellular, encoded by SLC15A1 or SLC15A2.
- H+ [extracellular] + Glutaminyl-Prolyl-Glutamate [extracellular] <=> H+ [cytosol] + Glutaminyl-Prolyl-Glutamate [cytosol]. Transport of GlnProGlu, Extracellular, encoded by SLC15A1 or SLC15A2.
- H+ [extracellular] + Glutaminyl-Tryptophanyl-Glutamate [extracellular] <=> H+ [cytosol] + Glutaminyl-Tryptophanyl-Glutamate [cytosol]. Transport of GlnTrpGlu, Extracellular, encoded by SLC15A1 or SLC15A2.
- H+ [extracellular] + Glutaminyl-Tyrosyl-Leucine [extracellular] <=> H+ [cytosol] + Glutaminyl-Tyrosyl-Leucine [cytosol]. Transport of GlnTyrLeu, Extracellular, encoded by SLC15A1 or SLC15A2.
- H+ [extracellular] + Glutamyl-Arginyl-Leucine [extracellular] <=> H+ [cytosol] + Glutamyl-Arginyl-Leucine [cytosol]. Transport of GluArgLeu, Extracellular, encoded by SLC15A1 or SLC15A2.
- H+ [extracellular] + Glutamyl-Asparaginyl-Leucine [extracellular] <=> H+ [cytosol] + Glutamyl-Asparaginyl-Leucine [cytosol]. Transport of GluAsnLeu, Extracellular, encoded by SLC15A1 or SLC15A2.
- H+ [extracellular] + Glutamyl-Glutamate [extracellular] <=> H+ [cytosol] + Glutamyl-Glutamate [cytosol]. Transport of GluGlu, Extracellular, encoded by SLC15A1 or SLC15A2.
- H+ [extracellular] + Glutamyl-Isoleucyl-Lysine [extracellular] <=> H+ [cytosol] + Glutamyl-Isoleucyl-Lysine [cytosol]. Transport of GluIleLys, Extracellular, encoded by SLC15A1 or SLC15A2.
- H+ [extracellular] + Glutamyl-Leucine [extracellular] <=> H+ [cytosol] + Glutamyl-Leucine [cytosol]. Transport of GluLeu, Extracellular, encoded by SLC15A1 or SLC15A2.
- H+ [extracellular] + Glutamyl-Methionine [extracellular] <=> H+ [cytosol] + Glutamyl-Methionine [cytosol]. Transport of GluMet, Extracellular, encoded by SLC15A1 or SLC15A2.
- H+ [extracellular] + Glutamyl-Methioninyl-Histidine [extracellular] <=> H+ [cytosol] + Glutamyl-Methioninyl-Histidine [cytosol]. Transport of GluMetHis, Extracellular, encoded by SLC15A1 or SLC15A2.
- H+ [extracellular] + Glutamyl-Threonine [extracellular] <=> H+ [cytosol] + Glutamyl-Threonine [cytosol]. Transport of GluThr, Extracellular, encoded by SLC15A1 or SLC15A2.
- H+ [extracellular] + Glutamyl-Threonyl-Lysine [extracellular] <=> H+ [cytosol] + Glutamyl-Threonyl-Lysine [cytosol]. Transport of GluThrLys, Extracellular, encoded by SLC15A1 or SLC15A2.
- H+ [extracellular] + Glutamyl-Tryptophanyl-Alanine [extracellular] <=> H+ [cytosol] + Glutamyl-Tryptophanyl-Alanine [cytosol]. Transport of GluTrpAla, Extracellular, encoded by SLC15A1 or SLC15A2.
- H+ [extracellular] + Glycyl-Histidyl-Asparagine [extracellular] <=> H+ [cytosol] + Glycyl-Histidyl-Asparagine [cytosol]. Transport of GlyHisAsn, Extracellular, encoded by SLC15A1 or SLC15A2.
- H+ [extracellular] + Glycyl-Histidyl-Lysine [extracellular] <=> H+ [cytosol] + Glycyl-Histidyl-Lysine [cytosol]. Transport of GlyHisLys, Extracellular, encoded by SLC15A1 or SLC15A2.